Transport in Bifidobacterium dentium ATCC 27678
Subsystem of 473819.7 (emmamglass/ProbioticsAndWomensHealth), a genome-scale metabolic model of Bifidobacterium dentium ATCC 27678. It holds 42 reactions.
The model file names no subsystems; reactions are grouped by the subsystem or pathway that their identifiers have in BiGG, VMH, KEGG or MetaCyc, so a group may be only a fragment of its pathway.

1. L-tyrosine transport via diffusion (extracellular to periplasm) (rxn09339_c)
   L-Tyrosine [extracellular] ⇌ L-Tyrosine [cytosol]

2. Thiamine transport via diffusion (extracellular to periplasm) (rxn09300_c)
   Thiamin [extracellular] ⇌ Thiamin [cytosol]

3. magnesium transport in/out via permease (no H+) (rxn05616_c), EC 1.A.35.-.-
   Mg [extracellular] ⇌ Mg [cytosol]

4. Oxaloacetate Decarboxylase (na pump) (rxn30509_c)
   Oxaloacetate [extracellular] + H+ [extracellular] + 2 Na+ [extracellular] ⇌ 2 Na+ [cytosol] + CO2 [cytosol] + Pyruvate [cytosol]

5. Cotransport of L-methionine and H+ (rxn47471_c)
   2 L-Methionine [extracellular] + 2 H+ [extracellular] ⇌ 2 L-Methionine [cytosol] + 2 H+ [cytosol]

6. Nonpolar-Amino-Acid-Transporting Atpase (rxn05168_c), EC 3.6.3.22
   L-Valine [extracellular] + H2O [extracellular] + ATP [cytosol] → ADP [cytosol] + Phosphate [cytosol] + H+ [cytosol] + L-Valine [cytosol]

7. Chloride/Proton Antiport (rxn08233_c)
   2 Cl- [extracellular] + H+ [extracellular] ⇌ H+ [cytosol] + 2 Cl- [cytosol]

8. Low-affinity glucose transporter HXT1 (rxn12996_c)
   D-Fructose [extracellular] ⇌ D-Fructose [cytosol]

9. TRANS-RXN0-240.cp (rxn29122_c)
   BIOT [extracellular] ⇌ BIOT [cytosol]

10. Cotransport of L-leucine and H+ (rxn46214_c)
   2 L-Leucine [extracellular] + 2 H+ [extracellular] ⇌ 2 H+ [cytosol] + 2 L-Leucine [cytosol]

11. Riboflavin permease (rxn05224_c)
   Riboflavin [extracellular] ⇌ Riboflavin [cytosol]

12. nitrite Reductase (Ubiquinole-8, periplasm) (rxn09018_c)
   Nitrite [extracellular] + 3 Ubiquinol-8 [extracellular] + H+ [extracellular] → 3 Ubiquinone-8 [cytosol] + 2 H2O [cytosol] + NH3 [cytosol]

13. Light_rxn_1 (rxn31584_c)
   2 NADPH [cytosol] + O2 [cytosol] + 14 H+ [cytosol] → 2 H2O [extracellular] + 2 NADP [cytosol] + 12 H+ [extracellular]

14. TRANS-RXN-227.cm (rxn29082_c)
   Citrulline [extracellular] ⇌ Citrulline [cytosol]

15. JM_Cre_733 (rxn34088_c)
   Citrate [extracellular] + Oxaloacetate [extracellular] + H+ [extracellular] ⇌ Oxaloacetate [cytosol] + H+ [cytosol] + Citrate [cytosol]

16. tryptophan uptake (rxn05222_c)
   L-Tryptophan [extracellular] ⇌ L-Tryptophan [cytosol]

17. Phosphate-Transporting Atpase (rxn05145_c), EC 3.6.3.27, 3.A.1.7.-, 7.3.2.1
   H2O [extracellular] + Phosphate [extracellular] + ATP [cytosol] → ADP [cytosol] + 2 Phosphate [cytosol] + H+ [cytosol]

18. Cotransport of L-histidine and H+ (rxn44825_c)
   2 H+ [extracellular] + 2 L-Histidine [extracellular] ⇌ 2 H+ [cytosol] + 2 L-Histidine [cytosol]

19. Pyridoxine active transporter (COG3601_c)
   H2O [cytosol] + ATP [cytosol] + Pyridoxol [extracellular] → ADP [cytosol] + Phosphate [cytosol] + H+ [cytosol] + Pyridoxol [cytosol]

20. Cotransport of L-cysteine and H+ (rxn47074_c)
   2 L-Cysteine [extracellular] + 2 H+ [extracellular] ⇌ 2 H+ [cytosol] + 2 L-Cysteine [cytosol]

21. Light_rxn_2 (rxn31585_c)
   3 ADP [cytosol] + 3 Phosphate [extracellular] + 14 H+ [extracellular] ⇌ 3 H2O [cytosol] + 3 ATP [cytosol] + 11 H+ [cytosol]

22. cytidine transport via diffusion (extracellular to periplasm) (rxn08290_c)
   Cytidine [extracellular] ⇌ Cytidine [cytosol]

23. Folate Transport (Plasma Membrane) (rxn29888_c)
   Folate [extracellular] ⇌ Folate [cytosol]

24. Abc-Type Manganese Permease Complex (rxn05149_c), EC 3.6.3.35, 3.A.1.15.-, 7.2.2.c
   Mn2+ [extracellular] + H2O [extracellular] + ATP [cytosol] ⇌ Mn2+ [cytosol] + ADP [cytosol] + Phosphate [cytosol] + H+ [cytosol]

25. adenosine transport via diffusion (extracellular to periplasm) (rxn08069_c)
   Adenosine [extracellular] ⇌ Adenosine [cytosol]

26. calcium efflux  via ABC system (rxn05513_c), EC 3.6.3.-, 3.6.3.8, 7.2.2.h
   H2O [extracellular] + ATP [cytosol] + Ca2+ [extracellular] ⇌ ADP [cytosol] + Phosphate [cytosol] + Ca2+ [cytosol] + H+ [cytosol]

27. Cotransport of L-phenylalanine and H+ (rxn40745_c)
   2 L-Phenylalanine [extracellular] + 2 H+ [extracellular] ⇌ 2 L-Phenylalanine [cytosol] + 2 H+ [cytosol]

28. Pantothenate transport via diffusion (extracellular to periplasm) (rxn09166_c)
   PAN [extracellular] ⇌ PAN [cytosol]

29. Trithionate Reductase (rxn30532_c)
   Trithionate [extracellular] + Ubiquinol-8 [extracellular] ⇌ Sulfite [cytosol] + H2S2O3 [cytosol] + Ubiquinone-8 [cytosol]

30. Rxnbwi-115367.Ce (rxn05166_c)
   Co2+ [extracellular] + H2O [extracellular] + ATP [cytosol] ⇌ ADP [cytosol] + Phosphate [cytosol] + H+ [cytosol] + Co2+ [cytosol]

31. Nicotinamide Transport (rxn10867_c)
   Nicotinamide [extracellular] ⇌ Nicotinamide [cytosol]

32. - (rxn32502_c)
   L-Glutamate [extracellular] + L-Proline [extracellular] ⇌ L-Glutamate [cytosol] + L-Proline [cytosol]

33. aspartate-glutamate peroxisomal shuttle (rxn09865_c)
   L-Glutamate [extracellular] + L-Aspartate [extracellular] ⇌ L-Glutamate [cytosol] + L-Aspartate [cytosol]

34. Trans-Rxnbwi-115637.Ce.Maizeexp.Thr_Thr (rxn05300_c)
   H+ [extracellular] + L-Threonine [extracellular] ⇌ H+ [cytosol] + L-Threonine [cytosol]

35. Trans-Rxnbwi-115637.Ce.Maizeexp.Asn_Asn (rxn05508_c)
   H+ [extracellular] + L-Asparagine [extracellular] ⇌ H+ [cytosol] + L-Asparagine [cytosol]

36. Cotransport of L-serine and H+ (rxn42988_c)
   2 L-Serine [extracellular] + 2 H+ [extracellular] ⇌ 2 L-Serine [cytosol] + 2 H+ [cytosol]

37. sodium independent glutamine/arginine exchange (rxn27379_c)
   L-Arginine [extracellular] + L-Glutamine [extracellular] ⇌ L-Arginine [cytosol] + L-Glutamine [cytosol]

38. Cotransport of L-alanine and H+ (rxn47859_c)
   2 L-Alanine [extracellular] + 2 H+ [extracellular] ⇌ 2 L-Alanine [cytosol] + 2 H+ [cytosol]

39. Trans-Rxnbwi-115637.Ce.Maizeexp.Ile_Ile (rxn05244_c)
   H+ [extracellular] + L-Isoleucine [extracellular] ⇌ H+ [cytosol] + L-Isoleucine [cytosol]

40. Cotransport of L-glycine and H+ (rxn42058_c)
   2 Glycine [extracellular] + 2 H+ [extracellular] ⇌ 2 Glycine [cytosol] + 2 H+ [cytosol]

41. L-Lysine Transport Out Via Proton Antiport Reversible (rxn05305_c)
   L-Lysine [extracellular] + H+ [extracellular] ⇌ L-Lysine [cytosol] + H+ [cytosol]

42. D-Glucose Transport Via Pep:Pyr Pts (rxn05226_c)
   D-Glucose [extracellular] + Phosphoenolpyruvate [cytosol] → Pyruvate [cytosol] + D-glucose-6-phosphate [cytosol]